glucosinolate biosynthesis from phenylalanine in Arabidopsis thaliana
Subsystem of ARA (lmarmiesse/TIMViz), a genome-scale metabolic model of Arabidopsis thaliana. It holds 10 reactions and 26 genes.

1. phenylalanine N-monooxygenase (RXN_12066)
   L-phenylalanine + NADPH + oxygen => H2O + N-hydroxy-L-phenylalanine + NADP+  (cytosol)
   Genes: CYP79A4P or CYP79A3P or CYP79A2

2. N-hydroxy-L-phenylalanine N-monooxygenase (RXN_12067)
   H+ + NADPH + oxygen + N-hydroxy-L-phenylalanine => H2O + N,N-dihydroxy-L-phenylalanine + NADP+  (cytosol)
   Genes: CYP79A4P or CYP79A3P or CYP79A2

3. N,N-dihydroxy-L-phenylalanine carboxy-lyase (RXN_12068)
   H+ + N,N-dihydroxy-L-phenylalanine => H2O + (E)-phenylacetaldehyde oxime + CO2  (cytosol)
   Genes: CYP79A4P or CYP79A3P or CYP79A2

4. RXN-12065 (RXN_12065)
   (E)-phenylacetaldehyde oxime => (Z)-phenylacetaldehyde oxime  (cytosol)

5. RXN-11412 (RXN_11412)
   (Z)-phenylacetaldehyde oxime + NADP+ => H+ + NADPH + phenylacetonitrile oxide  (cytosol)
   Genes: CYP83A1 or CYP83B1

6. RXN-11420 (RXN_11420)
   phenylacetonitrile oxide + glutathione => phenylacetohydroximoyl-glutathione  (cytosol)

7. RXN-11428 (RXN_11428)
   H2O + phenylacetohydroximoyl-glutathione => phenylacetohydroximoyl-cysteinylglycine + L-glutamate  (cytosol)
   Genes: GQT-503 or GQT-2803 or GQT-1768 or GQT-1183 or GGP1

8. RXN-11436 (RXN_11436)
   H2O + phenylacetohydroximoyl-cysteinylglycine => H+ + L-seryl-glycine + phenylacetothiohydroximate  (cytosol)
   Genes: TAT7 or AT5G36160 or AT4G28420 or AT4G28410 or TAT3 or GQT-2692 or GQT-2467 or SUR1

9. 2.4.1.195-RXN (_2_4_1_195_RXN)
   phenylacetothiohydroximate + UDP-D-glucose => UDP + benzyl-desulfoglucosinolate  (cytosol)
   Genes: UGT74B1 or UGT74F1 or GQT-3343 or GQT-3537 or UGT74F2

10. RXN-4606 (RXN_4606), EC 2.8.2.24
   benzyl-desulfoglucosinolate + phosphoadenosine-5'-phosphosulfate => H+ + adenosine 3',5'-bisphosphate + benzylglucosinolate  (cytosol)
   Genes: SOT18 or SOT17 or SOT16